06_mko_excel_model (xinlia/BuildGEM): Amino acid metabolism: Valine, Leucine and Isoleucine biosynthesis
Organism: Methylomonas koyamae
3 reactions.
The model file names no subsystems; reactions are grouped by the subsystem or pathway that their identifiers have in BiGG, VMH, KEGG or MetaCyc, so a group may be only a fragment of its pathway.

1. Ketol-acid reductoisomerase
   (S)-2-Aceto-2-hydroxybutanoate ⇌ (R)-3-Hydroxy-3-methyl-2-oxopentanoate  (cytosol)

2. Ketol-acid reductoisomerase, (R)-2,3-Dihydroxy-3-methylpentanoate forming
   (R)-3-Hydroxy-3-methyl-2-oxopentanoate + H+ + NADPH ⇌ (R)-2,3-Dihydroxy-3-methylpentanoate + NADP+  (cytosol)

3. D-erythro-3-methylmalate: NAD oxidoreductase
   NAD+ + D-erythro-3-Methylmalate → 2-Oxobutanoate + CO2 + NADH  (cytosol)